Organism: Bos taurus
Category: Metabolic

Description
A triglyceride (TG, triacylglycerol, TAG, or triacylglyceride) is an ester derived from glycerol and three fatty acids. Triglycerides are the main constituents of body fat in humans and other animals, as well as vegetable fat. They are also present in the blood to enable the bidirectional transference of adipose fat and blood glucose from the liver, and are a major component of human skin oils (Wikipedia). De novo biosynthesis of triglycerides is also known as the phosphatidic acid pathway, and it is mainly associated with the liver and adipose tissue. All membrane-localized enzymes are coloured dark green in the image. First, dihydroxyacetone phosphate (or glycerone phosphate) from glycolysis is used by the cytosolic enzyme glycerol-3-phosphate dehydrogenase [NAD(+)] to synthesize sn-glycerol 3-phosphate. Second, the mitochondrial outer membrane enzyme glycerol-3-phosphate acyltransferase esterifies an acyl-group to the sn-1 position of sn-glycerol 3-phosphate to form 1-acyl-sn-glycerol 3-phosphate (lysophosphatidic acid or LPA). The next three steps are localized to the endoplasmic reticulum membrane. The enzyme 1-acyl-sn-glycerol-3-phosphate acyltransferase converts LPA into phosphatidic acid (1,2-diacyl-sn-glycerol 3-phosphate) by esterifying an acyl-group to the sn-2 position of the glycerol backbone. Next, magnesium-dependent phosphatidate phosphatase catalyzes the conversion of phosphatidic acid into diacylglycerol. Last, the enzyme diacylglycerol O-acyltransferase synthesizes triacylglycerol from diacylglycerol and a fatty acyl-CoA.

Proteins
Glycerol-3-phosphate dehydrogenase [NAD(+)], cytoplasmic (GPD1, Q5EA88); Dihydroxyacetone phosphate acyltransferase (GNPAT, A4IF87); Lipin 1 (LPIN1, E1BPE8); Diacylglycerol O-acyltransferase 1 (DGAT1, Q8MK44); 1-acyl-sn-glycerol-3-phosphate acyltransferase alpha (AGPAT1, Q95JH2)

Metabolites
Coenzyme A; DG(14:0/20:2(11Z,14Z)/0:0); Dihydroxyacetone phosphate; Eicosadienoyl-CoA; Glycerol 3-phosphate; Hydrogen Ion; LPA(14:0/0:0); NAD; NADH; PA(14:0/20:2(11Z,14Z)); Phosphate; TG(14:0/20:2(11Z,14Z)/24:0); Tetracosanoyl-CoA; Tetradecanoyl-CoA; Water

Reactions
1. NADH + Dihydroxyacetone phosphate + Hydrogen Ion => NAD + Glycerol 3-phosphate; catalyst: Glycerol-3-phosphate dehydrogenase [NAD(+)], cytoplasmic (GPD1)
2. Tetradecanoyl-CoA + Glycerol 3-phosphate => Coenzyme A + LPA(14:0/0:0); catalyst: Dihydroxyacetone phosphate acyltransferase (GNPAT)
3. Transport: LPA(14:0/0:0) [Mitochondrial Outer Membrane] => LPA(14:0/0:0) [Endoplasmic Reticulum Membrane]
4. LPA(14:0/0:0) + Eicosadienoyl-CoA => Coenzyme A + PA(14:0/20:2(11Z,14Z)); catalyst: 1-acyl-sn-glycerol-3-phosphate acyltransferase alpha (AGPAT1)
5. Water + PA(14:0/20:2(11Z,14Z)) => DG(14:0/20:2(11Z,14Z)/0:0) + Phosphate; catalyst: Lipin 1 (LPIN1)
6. Tetracosanoyl-CoA + DG(14:0/20:2(11Z,14Z)/0:0) => Coenzyme A + TG(14:0/20:2(11Z,14Z)/24:0); catalyst: Diacylglycerol O-acyltransferase 1 (DGAT1)

Linked pathways
Glycolysis via Dihydroxyacetone phosphate

Pathway: De Novo Triacylglycerol Biosynthesis TG(14:0/20:2(11Z,14Z)/24:0) (SMP0072980, PW073996)